Model Exported from COBRA Toolbox (hongzhonglu/yeast_GEM_multi_omics_analysis): Fructose and mannose metabolism
Organism: Saccharomyces cerevisiae S288C
6 reactions and 7 genes.

reaction | equation | compartment | EC | gene rule | PMID
fructose-2,6-bisphosphate 2-phosphatase | beta-D-fructose 2,6-bisphosphate + H2O → D-fructose 6-phosphate + phosphate | cytoplasm | - | YLR345W or FBP26 | -
mannose-6-phosphate isomerase | D-mannose 6-phosphate ⇌ D-fructose 6-phosphate | cytoplasm | - | PMI40 | -
mannose-1-phosphate guanylyltransferase | D-mannose 1-phosphate + GTP + H+ → diphosphate + GDP-alpha-D-mannose | cytoplasm | - | PSA1 | -
phosphomannomutase | D-mannose 1-phosphate ⇌ D-mannose 6-phosphate | cytoplasm | - | SEC53 | -
fructose-1-phosphate kinase | ATP + D-fructose 1-phosphate → ADP + D-fructose 1,6-bisphosphate + H+ | cytoplasm | - | - | -
D-glyceraldehyde kinase | ATP + D-glyceraldehyde → ADP + glyceraldehyde 3-phosphate + H+ | cytoplasm | - | DAK1 or DAK2 | -

Genes: YLR345W, FBP26, PSA1, PMI40, SEC53, DAK1, DAK2